A KEGG organism pathway
Organism: Dehalobacter sp. CP (Prokaryotes > Bacteria > Clostridia > Dehalobacter)
The steps and any description are KEGG's general ones. This genome's genes are matched to them by orthology.
Only part of this genome's gene assignments is listed here.

[Genes]
* flgB (AAH944_03795): flagellar basal-body rod protein FlgB [K02387]
* flgC (AAH944_03650): flagellar basal-body rod protein FlgC [K02388]
* flgK (AAH944_03525): flagellar hook-associated protein 1 [K02396]
* flgM (AAH944_03515): negative regulator of flagellin synthesis FlgM [K02398]
* flhA (AAH944_03735): flagellar biosynthesis protein FlhA [K02400]
* flhB (AAH944_03730): flagellar biosynthesis protein FlhB [K02401]
* AAH944_03610: flagellin [K02406]
* fliD (AAH944_03620): flagellar hook-associated protein 2 [K02407]
* fliE (AAH944_03655): flagellar hook-basal body complex protein FliE [K02408]
* fliF (AAH944_03660): flagellar M-ring protein FliF [K02409]
* fliG (AAH944_03665): flagellar motor switch protein FliG [K02410]
* fliI (AAH944_03675): flagellum-specific ATP synthase [K02412; EC 7.4.2.8]
* fliM (AAH944_03695): flagellar motor switch protein FliM [K02416]
* fliP (AAH944_03715): flagellar biosynthesis protein FliP [K02419]
* fliQ (AAH944_03720): flagellar biosynthesis protein FliQ [K02420]
* fliR (AAH944_03725): flagellar biosynthesis protein FliR [K02421]
* fliS (AAH944_03625): flagellar secretion chaperone FliS [K02422]
* rpoD (AAH944_12030): RNA polymerase primary sigma factor [K03086]
* rpoN (AAH944_03175): RNA polymerase sigma-54 factor [K03092]

This pathway is Flagellar assembly - Dehalobacter sp. CP.
KEGG pathway deha02040
Class: Cellular Processes > Cell motility
